One subsystem of AGORA2 Bacillus cereus Q1, a genome-scale metabolic model of Bacillus cereus Q1, version 2.01: 5 reactions and 8 genes.

1. Dimethylallyltranstransferase, EC 2.5.1.1
   Dimethylallyl diphosphate + Isopentenyl diphosphate → Geranyl diphosphate + Diphosphate  (cytosol)
   Genes: BCQ_RS25085 and BCQ_RS25085 and unknown gene and (BCQ_RS20090 or BCQ_RS25085)

2. Geranyltranstransferase, EC 2.5.1.10
   Geranyl diphosphate + Isopentenyl diphosphate → Farnesyl diphosphate + Diphosphate  (cytosol)
   Genes: (unknown gene and (BCQ_RS25085 or BCQ_RS20090) and BCQ_RS25085 and BCQ_RS25085) or (BCQ_RS25085 or BCQ_RS20090)

3. Farnesyltranstransferase, EC 2.5.1.29
   Farnesyl diphosphate + Isopentenyl diphosphate → 2-trans,6-trans,10-trans-geranylgeranyl diphosphate(3-) + Diphosphate  (cytosol)
   Genes: BCQ_RS25085 or (BCQ_RS08025 or WP_000776082.1) or BCQ_RS08015

4. Farnesyltranstransferase (Trans, Trans, Cis-Geranylgeranyl Diphosphate-Generating), EC 2.5.1.-
   Farnesyl diphosphate + Isopentenyl diphosphate → Diphosphate + trans,trans,cis-Geranylgeranyl diphosphate  (cytosol)
   Genes: BCQ_RS18260

5. Squalene epoxidase (nad[c])
   H+ + NADH + O2 + squalene → (S)-2,3-epoxysqualene + H2O + NAD+  (cytosol)
   Genes: WP_000746504.1 or WP_000082669.1

Genes: BCQ_RS25085, BCQ_RS20090, BCQ_RS08025, WP_000776082.1, BCQ_RS08015, BCQ_RS18260, WP_000746504.1, WP_000082669.1

Subsystem: Cholesterol metabolism